Lactobacillus gasseri CECT 5714 (Tjmoutinho/Lactobacillus): Alanine, aspartate and glutamate metabolism
Organism: Lactobacillus gasseri CECT 5714
9 reactions and 9 genes.
The model file names no subsystems; reactions are grouped by the subsystem or pathway that their identifiers have in BiGG, VMH, KEGG or MetaCyc, so a group may be only a fragment of its pathway.

reaction | equation | compartment | EC | gene rule | PMID
rxn00509_c: Succinate-semialdehyde:NADP+ oxidoreductase | H2O + NADP + 4-Oxobutanoate => NADPH + Succinate + 2 H+ | cytosol | 1.2.1.16, 1.2.1.79 | 1185324_._3_._peg_._1643 | -
rxn00345_c: N-Acetyl-L-aspartate amidohydrolase | H2O + N-Acetyl-L-aspartate <=> Acetate + L-Aspartate | cytosol | 3.5.1.15 | 1185324_._3_._peg_._1143 or 1185324_._3_._peg_._35 | -
rxn00416_c: L-aspartate:L-glutamine amido-ligase (AMP-forming) | H2O + ATP + L-Aspartate + L-Glutamine => PPi + AMP + L-Glutamate + 2 H+ + L-Asparagine | cytosol | 6.3.5.4 | 1185324_._3_._peg_._1745 | -
rxn00187_c: L-Glutamate:ammonia ligase (ADP-forming) | ATP + NH3 + L-Glutamate => ADP + Phosphate + L-Glutamine + H+ | cytosol | 6.3.1.2 | 1185324_._3_._peg_._920 | -
rxn00189_c: L-Glutamine amidohydrolase | H2O + L-Glutamine => NH3 + L-Glutamate | cytosol | 3.5.1.2, 3.5.1.38, 6.3.5.4 | 1185324_._3_._peg_._1384 | -
rxn00260_c: L-Aspartate:2-oxoglutarate aminotransferase | 2-Oxoglutarate + L-Aspartate <=> L-Glutamate + Oxaloacetate | cytosol | 2.6.1.1 | 1185324_._3_._peg_._1578 | -
rxn00340_c: L-Aspartate:ammonia ligase (AMP-forming) | ATP + NH3 + L-Aspartate => PPi + AMP + 2 H+ + L-Asparagine | cytosol | 6.3.1.1, 6.3.5.4 | 1185324_._3_._peg_._1712 | -
rxn00508_c: Succinate-semialdehyde:NAD+ oxidoreductase | H2O + NAD + 4-Oxobutanoate => NADH + Succinate + 2 H+ | cytosol | 1.2.1.16, 1.2.1.24 | 1185324_._3_._peg_._1643 | -
rxn00113_c: Carbon-dioxide:ammonia ligase (ADP-forming,carbamate-phosphorylating) | H2O + 2 ATP + CO2 + NH3 <=> 2 ADP + Phosphate + 3 H+ + Carbamoylphosphate | cytosol | 6.3.4.16, 6.3.4.16- | 1185324_._3_._peg_._834 | -

Genes: 1185324_._3_._peg_._1643, 1185324_._3_._peg_._1745, 1185324_._3_._peg_._1143, 1185324_._3_._peg_._35, 1185324_._3_._peg_._1712, 1185324_._3_._peg_._920, 1185324_._3_._peg_._834, 1185324_._3_._peg_._1384, 1185324_._3_._peg_._1578